AGORA2 Staphylococcus epidermidis NIH05001: Vitamin A metabolism
Organism: Staphylococcus epidermidis NIH05001
4 reactions and 8 genes.

1. Retinol Dehydrogenase (All-Trans) (RDH1), EC 1.1.1.1, 1.1.1.105
   NAD+ + All-trans-Retinol <=> H+ + NADH + All-trans-Retinal  (cytosol)
   Genes: HMPREF9973_RS07740 or WP_002484496.1 or HMPREF9973_RS11915 or HMPREF9973_RS05615 or WP_000857159.1
   Rhea 21287; KEGG R02124; MetaNetX MNXR103439

2. Retinol Isomerase (11-Cis) (RETI1), EC 5.2.1.7
   All-trans-Retinol <=> 11-cis-retinol  (cytosol)
   Genes: tpiA [WP_001829574.1]
   MetaNetX MNXR104002

3. Long-Chain-Alcohol O-Fatty-Acyltransferase (HMR_6671), EC 2.3.1.75, 2.3.1.76, 2.3.1.135
   Palmitoyl-CoA (n-C16:0CoA) + 11-cis-retinol <=> 11-Cis-Retinyl-Palmitate + CoA  (cytosol)
   Genes: HMPREF9973_RS01980 or pta [WP_001832032.1]
   KEGG R08381

4. Acyl-CoA:retinol O-acyltransferase (RTNLAT)
   Acyl coenzyme A + All-trans-Retinol <=> Retinyl Ester + CoA + H+  (cytosol)
   Genes: pta [WP_001832032.1] or HMPREF9973_RS01980